. (ModelSEED/MicrobiomeNotebooks): Galactose metabolism
Organism: Olsenella uli DSM 7084
17 reactions and 12 genes.
The model file names no subsystems; reactions are grouped by the subsystem or pathway that their identifiers have in BiGG, VMH, KEGG or MetaCyc, so a group may be only a fragment of its pathway.

1. UTP:D-Tagatose 6-phosphate 1-phosphotransferase, EC 2.7.1.11
   UTP + D-Tagatose 6-phosphate -> UDP + H+ + D-Tagatose 1,6-biphosphate  (cytosol)
   Genes: JJBAFO_01495 or JJBAFO_07105

2. ATP:D-tagatose-6-phosphate 1-phosphotransferase, EC 2.7.1.11, 2.7.1.144, 2.7.1.56
   ATP + D-Tagatose 6-phosphate <-> ADP + H+ + D-Tagatose 1,6-biphosphate  (cytosol)
   Genes: JJBAFO_01495 or JJBAFO_07105

3. ITP:D-Tagatose 6-phosphate 1-phosphotransferase, EC 2.7.1.11
   ITP + D-Tagatose 6-phosphate <-> H+ + IDP + D-Tagatose 1,6-biphosphate  (cytosol)
   Genes: JJBAFO_01495 or JJBAFO_07105

4. D-tagatose 1,6-bisphosphate D-glyceraldehyde-3-phosphate-lyase (glycerone-phosphate-forming), EC 4.1.2.40
   D-Tagatose 1,6-biphosphate <-> Glycerone-phosphate + Glyceraldehyde3-phosphate  (cytosol)
   Genes: JJBAFO_01275 or JJBAFO_01945

5. CTP:D-Tagatose 6-phosphate 1-phosphotransferase, EC 2.7.1.11
   CTP + D-Tagatose 6-phosphate -> H+ + CDP + D-Tagatose 1,6-biphosphate  (cytosol)
   Genes: JJBAFO_01495 or JJBAFO_07105

6. Stachyose fructohydrolase, EC 3.2.1.26
   H2O + Stachyose <-> D-Fructose + Manninotriose  (cytosol)
   Genes: JJBAFO_01785 or JJBAFO_01805 or JJBAFO_06025

7. UDPglucose 4-epimerase, EC 5.1.3.2
   UDP-glucose <-> UDP-galactose  (cytosol)
   Genes: JJBAFO_05185

8. UDP-D-galactopyranose furanomutase, EC 5.4.99.9
   UDP-galactose <-> UDP-D-galacto-1,4-furanose  (cytosol)
   Genes: JJBAFO_08905

9. sucrose glucohydrolase, EC 3.2.1.10, 3.2.1.20, 3.2.1.48
   H2O + Sucrose -> D-Glucose + D-Fructose  (cytosol)
   Genes: JJBAFO_01785 or JJBAFO_01805 or JJBAFO_06025

10. N-Acetyl-D-galactosamine 6-phosphate amidohydrolase, EC 3.5.1.25
   H2O + N-Acetyl-D-galactosamine 6-phosphate <-> Acetate + D-Galactosamine 6-phosphate  (cytosol)
   Genes: JJBAFO_01265 or JJBAFO_01265

11. Raffinose fructohydrolase, EC 3.2.1.26
   H2O + Melitose -> D-Fructose + Melibiose  (cytosol)
   Genes: JJBAFO_01785 or JJBAFO_01805 or JJBAFO_06025

12. melibiose galactohydrolase, EC 3.2.1.22
   H2O + Melibiose -> D-Glucose + Galactose  (cytosol)

13. D-galactose 1-epimerase
   Galactose <-> alpha-D-Galactose  (cytosol)
   Genes: JJBAFO_05245

14. D-Galactose:oxygen 6-oxidoreductase, EC 1.1.3.9
   H2O + O2 + Galactose -> H2O2 + H+ + D-Galactonate  (cytosol)

15. D-Galactonate hydro-lyase, EC 4.2.1.6
   D-Galactonate -> H2O + 2-Dehydro-3-deoxy-D-galactonate  (cytosol)
   Genes: JJBAFO_03905

16. ATP:2-dehydro-3-deoxy-galactonokinase, EC 2.7.1.178, 2.7.1.58
   ATP + 2-Dehydro-3-deoxy-D-galactonate -> 2-Dehydro-3-deoxy-D-galactonate 6-phosphate + ADP + H+  (cytosol)

17. 2-dehydro-3-deoxy-D-galactonate-6-phosphate D-glyceraldehyde-3-phosphate-lyase (pyruvate-forming), EC 4.1.2.21, 4.1.2.55
   2-Dehydro-3-deoxy-D-galactonate 6-phosphate -> Pyruvate + Glyceraldehyde3-phosphate  (cytosol)

Genes: JJBAFO_01495, JJBAFO_07105, JJBAFO_01785, JJBAFO_01805, JJBAFO_06025, JJBAFO_03905, JJBAFO_05185, JJBAFO_01275, JJBAFO_01945, JJBAFO_08905, JJBAFO_01265, JJBAFO_05245